Galactose metabolism - Streptococcus pneumoniae OXC141 (serotype 3)
KEGG pathway snx00052
Organism: Streptococcus pneumoniae OXC141 (serotype 3) (Prokaryotes > Bacteria > Bacilli > Streptococcus)
Projected from a reference pathway through KEGG orthologs, so not all of it need apply to this organism.
Class: Metabolism > Carbohydrate metabolism

Galactose degradation, Leloir pathway, galactose => alpha-D-glucose-1P (module M00632, complete in this genome)
1. D-Galactose <=> alpha-D-Galactose (R10619, EC 5.1.3.3). Catalysed by aldose 1-epimerase: SPNOXC01030.
2. alpha-D-Galactose => alpha-D-Galactose 1-phosphate. ATP + alpha-D-Galactose <=> ADP + alpha-D-Galactose 1-phosphate (R01092, EC 2.7.1.6). Catalysed by galactokinase: galK (SPNOXC16260).
3. alpha-D-Galactose 1-phosphate + UDP-glucose <=> UDP-alpha-D-galactose + D-Glucose 1-phosphate. UDP-glucose + alpha-D-Galactose 1-phosphate <=> D-Glucose 1-phosphate + UDP-alpha-D-galactose (R00955, EC 2.7.7.12). Catalysed by UDPglucose--hexose-1-phosphate uridylyltransferase: galT (SPNOXC16250).
4. UDP-alpha-D-galactose <=> UDP-glucose. UDP-glucose <=> UDP-alpha-D-galactose (R00291, EC 5.1.3.2). Catalysed by UDP-glucose 4-epimerase: galE (SPNOXC14110), SPNOXC16390.

Further reactions
  D-Tagatose 6-phosphate <=> D-Tagatose 1,6-bisphosphate. D-Tagatose 6-phosphate + ATP <=> D-Tagatose 1,6-bisphosphate + ADP (R03236, EC 2.7.1.11, 2.7.1.144). Catalysed by 6-phosphofructokinase 1: pfk (SPNOXC08040); tagatose 6-phosphate kinase: lacC2 (SPNOXC10680).
  D-Tagatose 1,6-bisphosphate <=> Glycerone phosphate + D-Glyceraldehyde 3-phosphate (R01069, EC 4.1.2.40). Catalysed by tagatose 1,6-diphosphate aldolase: lacD2 (SPNOXC10670).
  D-Tagatose 6-phosphate <=> D-Tagatose 1,6-bisphosphate. CTP + D-Tagatose 6-phosphate <=> CDP + D-Tagatose 1,6-bisphosphate (R03237, EC 2.7.1.11). Catalysed by 6-phosphofructokinase 1: pfk.
  D-Tagatose 6-phosphate <=> D-Tagatose 1,6-bisphosphate. UTP + D-Tagatose 6-phosphate <=> UDP + D-Tagatose 1,6-bisphosphate (R03238, EC 2.7.1.11). Catalysed by 6-phosphofructokinase 1: pfk.
  D-Tagatose 6-phosphate <=> D-Tagatose 1,6-bisphosphate. ITP + D-Tagatose 6-phosphate <=> IDP + D-Tagatose 1,6-bisphosphate (R03239, EC 2.7.1.11). Catalysed by 6-phosphofructokinase 1: pfk.
  Lactose => alpha-D-Glucose + D-Galactose. Lactose + H2O <=> alpha-D-Glucose + D-Galactose (R01678, EC 3.2.1.23). Catalysed by beta-galactosidase: SPNOXC05930.
  alpha-D-Glucose <=> alpha-D-Glucose 6-phosphate. ATP + alpha-D-Glucose <=> ADP + alpha-D-Glucose 6-phosphate (R01786, EC 2.7.1.2). Catalysed by glucokinase: glkA (SPNOXC06130).
  Lactose => Lactose 6'-phosphate. Protein N(pi)-phospho-L-histidine + Lactose <=> Protein histidine + Lactose 6'-phosphate (R04393, EC 2.7.1.207). Catalysed by lactose PTS system EIIA component: lacF (SPNOXC10650); lactose PTS system EIICB component: lacE2 (SPNOXC10640).
  Lactose 6'-phosphate => D-Galactose 6-phosphate. Lactose 6'-phosphate + H2O <=> beta-D-Glucose + D-Galactose 6-phosphate (R03256, EC 3.2.1.85). Catalysed by 6-phospho-beta-galactosidase: lacG2 (SPNOXC10630).
  D-Galactose 6-phosphate <=> D-Tagatose 6-phosphate (R03240, EC 5.3.1.26). Catalysed by galactose-6-phosphate isomerase: lacB1 (SPNOXC10690), lacA (SPNOXC10700).
  Galactan => D-Galactose. Galactan + H2O <=> D-Galactose + Galactan (R01105, EC 3.2.1.23). Catalysed by beta-galactosidase: SPNOXC05930; beta-galactosidase: SPNOXC00970.
  alpha-D-Galactosyl-(1->3)-1D-myo-inositol <=> D-Galactose + myo-Inositol. alpha-D-Galactosyl-(1->3)-1D-myo-inositol + H2O <=> myo-Inositol + D-Galactose (R01194, EC 3.2.1.22). Catalysed by alpha-galactosidase: aga (SPNOXC16690), SPNOXC19060.
  Raffinose => Sucrose. Raffinose + H2O <=> D-Galactose + Sucrose (R01103, EC 3.2.1.22). Catalysed by alpha-galactosidase: aga, SPNOXC19060.
  Sucrose => D-Glucose + D-Fructose. Sucrose + H2O <=> D-Fructose + D-Glucose (R00801, EC 3.2.1.26). Catalysed by beta-fructofuranosidase: scrB (SPNOXC15160), SPNOXC15690.
  Raffinose => Melibiose. Raffinose + H2O <=> Melibiose + D-Fructose (R02410, EC 3.2.1.26). Catalysed by beta-fructofuranosidase: scrB, SPNOXC15690.
  Melibiose => D-Galactose + D-Glucose. Melibiose + H2O <=> D-Galactose + D-Glucose (R01101, EC 3.2.1.22). Catalysed by alpha-galactosidase: aga, SPNOXC19060.
  Stachyose => D-Galactose + Raffinose. Stachyose + H2O <=> Raffinose + D-Galactose (R03634, EC 3.2.1.22). Catalysed by alpha-galactosidase: aga, SPNOXC19060.
  Stachyose => D-Gal alpha 1->6D-Gal alpha 1->6D-Glucose. Stachyose + H2O <=> D-Gal alpha 1->6D-Gal alpha 1->6D-Glucose + D-Fructose (R03635, EC 3.2.1.26). Catalysed by beta-fructofuranosidase: scrB, SPNOXC15690.
  D-Gal alpha 1->6D-Gal alpha 1->6D-Glucose => Melibiose + D-Galactose. D-Gal alpha 1->6D-Gal alpha 1->6D-Glucose + H2O <=> D-Galactose + Melibiose (R05549, EC 3.2.1.22). Catalysed by alpha-galactosidase: aga, SPNOXC19060.
  D-Glucose 1-phosphate <=> UDP-glucose. UTP + D-Glucose 1-phosphate <=> Diphosphate + UDP-glucose (R00289, EC 2.7.7.9). Catalysed by UTP--glucose-1-phosphate uridylyltransferase: cap3C (SPNOXC03610), hasC (SPNOXC18450).
  D-Glucose 1-phosphate <=> alpha-D-Glucose 6-phosphate (R00959, EC 5.4.2.2). Catalysed by phosphoglucomutase: pgm (SPNOXC03620), pgmA (SPNOXC13110).
  3-beta-D-Galactosyl-sn-glycerol <=> Glycerol + D-Galactose. 3-beta-D-Galactosyl-sn-glycerol + H2O <=> D-Galactose + Glycerol (R01104, EC 3.2.1.22). Catalysed by alpha-galactosidase: aga, SPNOXC19060.
  Epimelibiose <=> D-Mannose + D-Galactose. Epimelibiose + H2O <=> D-Mannose + D-Galactose (R01329, EC 3.2.1.22). Catalysed by alpha-galactosidase: aga, SPNOXC19060.
  Melibiitol <=> D-Sorbitol + D-Galactose. Melibiitol + H2O <=> D-Sorbitol + D-Galactose (R02926, EC 3.2.1.22). Catalysed by alpha-galactosidase: aga, SPNOXC19060.
  N-Acetyl-D-galactosamine => N-Acetyl-D-galactosamine 6-phosphate. N-Acetyl-D-galactosamine + Protein N(pi)-phospho-L-histidine <=> N-Acetyl-D-galactosamine 6-phosphate + Protein histidine (R08366, EC 2.7.1.-). Catalysed by N-acetylgalactosamine PTS system EIIA component: SPNOXC03310; N-acetylgalactosamine PTS system EIIB component: agaV (SPNOXC03330); N-acetylgalactosamine PTS system EIIC component: agaW (SPNOXC03340); N-acetylgalactosamine PTS system EIID component: agaD (SPNOXC03350).
  D-Galactosamine 6-phosphate => D-Tagatose 6-phosphate. D-Galactosamine 6-phosphate + H2O <=> D-Tagatose 6-phosphate + Ammonia (R08365, EC 3.5.99.-). Catalysed by D-galactosamine 6-phosphate deaminase/isomerase: agaS (SPNOXC01020).
  D-Galactosamine => D-Galactosamine 6-phosphate. D-Galactosamine + Protein N(pi)-phospho-L-histidine <=> D-Galactosamine 6-phosphate + Protein histidine (R08367, EC 2.7.1.-). Catalysed by N-acetylgalactosamine PTS system EIIA component: SPNOXC03310.

Compounds on the reference map, across all species
UDP-glucose; D-Glucose; UDP-alpha-D-galactose; D-Fructose 6-phosphate; Sucrose; D-Fructose; D-Glucose 1-phosphate; Glycerone phosphate; Glycerol; D-Glyceraldehyde 3-phosphate; D-Galactose; myo-Inositol; D-Mannose; Lactose; alpha-D-Glucose; alpha-D-Galactose 1-phosphate; Raffinose; D-Glyceraldehyde; alpha-D-Glucose 6-phosphate; D-Sorbitol; D-Tagatose; D-Galactonate; alpha-D-Galactose; D-Tagatose 6-phosphate; D-Galactose 6-phosphate; N-Acetyl-D-galactosamine; 2-Dehydro-3-deoxy-D-galactonate; alpha-D-Galactosyl-(1->3)-1D-myo-inositol; 2-Dehydro-3-deoxy-6-phospho-D-galactonate; Stachyose; Galactitol; D-Galactosamine; D-Galactono-1,5-lactone; D-Galactono-1,4-lactone; UDP-alpha-D-galactofuranose; D-Tagatose 1,6-bisphosphate; Lactose 6'-phosphate; Melibiitol; Epimelibiose; 3-beta-D-Galactosyl-sn-glycerol; Melibiose; D-Gal alpha 1->6D-Gal alpha 1->6D-Glucose; Galactan; Galactitol 1-phosphate; N-Acetyl-D-galactosamine 6-phosphate; D-Galactosamine 6-phosphate

Modules complete in this genome
  Galactose degradation, Leloir pathway, galactose => alpha-D-glucose-1P (M00632)
  UDP-Gal biosynthesis, Gal => UDP-Gal (M00554)

Related pathways
  Glycolysis / Gluconeogenesis; Pentose phosphate pathway; Pentose and glucuronate interconversions; Fructose and mannose metabolism; Amino sugar and nucleotide sugar metabolism
